fatty acid elongation -- saturated in an organism or community that the file does not name
Subsystem of bin_019 (David-Lee86/min-com-choc), a genome-scale metabolic model of an organism or community that the file does not name. It holds 5 reactions and 9 genes.

- a 3-oxoacyl-[acp] + NADPH + H+ -> a (3R)-3-hydroxyacyl-[acyl-carrier protein] + NADP+ in the cytosol. (3R)-3-Hydroxyacyl-[acyl-carrier-protein]:NADP+ oxidoreductase, encoded by (bin_019_contig20_219334_220068_-) or (bin_019_contig3_104201_104950_+) or (bin_019_contig31_142918_143703_-) or (bin_019_contig31_304048_304809_+).
- a (3R)-3-hydroxyacyl-[acyl-carrier protein] -> a trans-2-enoyl-[acyl-carrier protein] + H2O in the cytosol. (3R)-3-hydroxyacyl-[acyl-carrier protein] hydro-lyase (trans-2-enoyl-[acyl-carrier protein]-forming), encoded by bin_019_contig10_11742_12260_-.
- NADPH + a trans-2-enoyl-[acyl-carrier protein] + H+ -> a 2,3,4-saturated fatty acyl-[acp] + NADP+ in the cytosol. 2,3,4-saturated fatty acyl-[acp] dehydrogenase, encoded by bin_019_contig15_277812_278600_+.
- a 2,3,4-saturated fatty acyl-[acp] + a malonyl-[acp] + H+ -> a 3-oxoacyl-[acp] + CO2 + a soluble [acyl-carrier protein] in the cytosol. 3-oxoacyl-[acyl-carrier protein] synthase, encoded by (bin_019_contig20_221028_221981_-) or (bin_019_contig21_103076_104221_+) or (bin_019_contig20_217617_218858_-).
- a trans-2-enoyl-[acyl-carrier protein] + NADH + H+ -> a 2,3,4-saturated fatty acyl-[acp] + NAD+ in the cytosol. 2,3,4-saturated-fatty-acid-[acp] reductase, encoded by bin_019_contig15_277812_278600_+.

Genes: bin_019_contig20_219334_220068_-, bin_019_contig3_104201_104950_+, bin_019_contig31_142918_143703_-, bin_019_contig31_304048_304809_+, bin_019_contig20_221028_221981_-, bin_019_contig21_103076_104221_+, bin_019_contig20_217617_218858_-, bin_019_contig15_277812_278600_+, bin_019_contig10_11742_12260_-